Valine, leucine and isoleucine degradation in an organism or community that the file does not name
Subsystem of Mergem of iBsu1103v2 translated to bigg (mergem v1.1.0) (felipeg210303/Bacillus_GEMs_Paper), a genome-scale metabolic model of an organism or community that the file does not name. It holds 12 reactions and 10 genes.
The model file names no subsystems; reactions are grouped by the subsystem or pathway that their identifiers have in BiGG, VMH, KEGG or MetaCyc, so a group may be only a fragment of its pathway.

1. (S)-2-methylbutanoyl-CoA:enzyme N6-(dihydrolipoyl)lysine (rxn06335), EC 2.3.1.168
   Dihydrolipoamide_C8H17NOS2 + 2-Methylbutyryl-CoA_C26H41N7O17P3S ⇌ CoA_C21H33N7O16P3S + S-(2-Methylbutanoyl)-dihydrolipoamide-E  (cytosol)
   Genes: peg.2407

2. rxn07435, EC 1.2.4.4
   Lipoamide_C8H15NOS2 + 2-Methyl-1-hydroxybutyl-TPP_C17H27N4O8P2S ⇌ TPP_C12H17N4O7P2S + S-(2-Methylbutanoyl)-dihydrolipoamide-E  (cytosol)
   Genes: peg.2408 and peg.2409

3. rxn07434, EC 1.2.4.4
   TPP_C12H17N4O7P2S + H+_H + 3MOP_C6H9O3 → CO2_CO2 + 2-Methyl-1-hydroxybutyl-TPP_C17H27N4O8P2S  (cytosol)
   Genes: peg.2408 and peg.2409

4. rxn07433, EC 1.2.4.4
   Lipoamide_C8H15NOS2 + 3-Methyl-1-hydroxybutyl-TPP_C17H27N4O8P2S ⇌ TPP_C12H17N4O7P2S + S-(3-Methylbutanoyl)-dihydrolipoamide-E_C13H25NO2S2  (cytosol)
   Genes: peg.2408 and peg.2409

5. rxn07432, EC 1.2.4.4
   TPP_C12H17N4O7P2S + H+_H + 4MOP_C6H9O3 → CO2_CO2 + 3-Methyl-1-hydroxybutyl-TPP_C17H27N4O8P2S  (cytosol)
   Genes: peg.2408 and peg.2409

6. rxn07431, EC 1.2.4.4
   Lipoamide_C8H15NOS2 + 2-Methyl-1-hydroxypropyl-TPP_C16H25N4O8P2S ⇌ TPP_C12H17N4O7P2S + S-(2-Methylpropionyl)-dihydrolipoamide_C12H23NO2S2  (cytosol)
   Genes: peg.2408 and peg.2409

7. rxn07430, EC 1.2.4.4
   TPP_C12H17N4O7P2S + H+_H + 3-Methyl-2-oxobutanoate_C5H7O3 → CO2_CO2 + 2-Methyl-1-hydroxypropyl-TPP_C16H25N4O8P2S  (cytosol)
   Genes: peg.2408 and peg.2409

8. (2S,3S)-3-Hydroxy-2-methylbutanoyl-CoA hydro-liase (ECOAH9ir), EC 4.2.1.17
   2-methyl-3-hydroxy-butyryl-CoA_C26H41N7O18P3S ⇌ H2O_H2O + Tiglyl-CoA_C26H39N7O17P3S  (cytosol)
   Genes: peg.2857

9. (S)-2-methylbutanoyl-CoAacceptor 2,3-oxidoreductase (ACOADH1), EC 1.3.99.3
   FAD_C27H31N9O15P2 + 2-Methylbutyryl-CoA_C26H41N7O17P3S ⇌ FADH2_C27H33N9O15P2 + Tiglyl-CoA_C26H39N7O17P3S  (cytosol)
   Genes: GROWMATCH

10. (S)-3-Hydroxy-3-methylglutaryl-CoA hydro-lyase (R_MGCH), EC 4.2.1.18
   HMG-CoA_C27H40N7O20P3S ⇌ H2O_H2O + 3-Methylglutaconyl-CoA_C27H38N7O19P3S  (cytosol)
   Genes: peg.1825

11. 3-Methylcrotonoyl-CoAcarbon-dioxide ligase (ADP-forming) (MCCC_m), EC 6.4.1.4
   ATP_C10H13N5O13P3 + H2CO3_CHO3 + Dimethylacryloyl-CoA_C26H39N7O17P3S ⇌ ADP_C10H13N5O10P2 + Phosphate_HO4P + H+_H + 3-Methylglutaconyl-CoA_C27H38N7O19P3S  (cytosol)
   Genes: peg.1824 and peg.1827 and peg.1828

12. (S)-3-Hydroxy-3-methylglutaryl-CoA acetoacetyl-CoA-lyase (MHGS), EC 2.3.3.10
   H2O_H2O + Acetyl-CoA_C23H35N7O17P3S + Acetoacetyl-CoA_C25H37N7O18P3S → CoA_C21H33N7O16P3S + H+_H + HMG-CoA_C27H40N7O20P3S  (cytosol)
   Genes: peg.1717